Lactobacillus paracasei subsp. paracasei Lpp226 (Tjmoutinho/Lactobacillus): Glyoxylate and dicarboxylate metabolism
Organism: Lacticaseibacillus paracasei subsp. paracasei Lpp226
7 reactions and 9 genes.
The model file names no subsystems; reactions are grouped by the subsystem or pathway that their identifiers have in BiGG, VMH, KEGG or MetaCyc, so a group may be only a fragment of its pathway.

1. glycine synthase, EC 1.4.4.2, 1.8.1.4, 2.1.2.10
   NAD + Glycine + Tetrahydrofolate ⇌ NADH + CO2 + NH3 + 5-10-Methylenetetrahydrofolate  (cytosol)
   Genes: 1256226_._3_._peg_._2017

2. 4-hydroxy-2-oxoglutarate glyoxylate-lyase (pyruvate-forming), EC 4.1.3.16, 4.1.3.42
   4-Hydroxy-2-oxoglutarate ⇌ Pyruvate + Glyoxalate  (cytosol)
   Genes: ((1256226_._3_._peg_._305 or 1256226_._3_._peg_._563 or 1256226_._3_._peg_._564) and 1256226_._3_._peg_._305) or 1256226_._3_._peg_._305

3. Glycolate:NADP+ oxidoreductase, EC 1.1.1.26, 1.1.1.79
   NADP + Glycolate ⇌ NADPH + Glyoxalate + H+  (cytosol)
   Genes: 1256226_._3_._peg_._2515 and 1256226_._3_._peg_._2515

4. Glycolate:NAD+ oxidoreductase, EC 1.1.1.26, 1.1.1.29, 1.1.99.14
   NAD + Glycolate ⇌ NADH + Glyoxalate + H+  (cytosol)
   Genes: (1256226_._3_._peg_._2515 and 1256226_._3_._peg_._2515) or 1256226_._3_._peg_._2515

5. 2-Phosphoglycolate phosphohydrolase, EC 3.1.3.18
   H2O + 2-Phosphoglycolate → Phosphate + Glycolate  (cytosol)
   Genes: 1256226_._3_._peg_._75

6. hydroxypyruvate carboxy-lyase (glycolaldehyde-forming), EC 4.1.1.40
   H+ + Hydroxypyruvate ⇌ CO2 + Glycolaldehyde  (cytosol)
   Genes: 1256226_._3_._peg_._1466 or 1256226_._3_._peg_._941

7. glycolaldehyde:NAD+ oxidoreductase, EC 1.2.1.21
   H2O + NAD + Glycolaldehyde → NADH + 2 H+ + Glycolate  (cytosol)
   Genes: 1256226_._3_._peg_._2359